Alternate Carbon Metabolism in an organism or community that the file does not name
Subsystem of 143 (SBRG/bigg_models), a genome-scale metabolic model of an organism or community that the file does not name. It holds 174 reactions and 151 genes.

1. Arabinose-5-phosphate isomerase, EC 5.3.1.13
   D-Ribulose 5-phosphate ⇌ D-Arabinose 5-phosphate  (cytosol)
   Genes: ECP_3285 or ECP_2668

2. Alpha-amylase
   1,4-alpha-D-glucan → Maltohexaose  (cytosol)
   Genes: ECP_1861

3. Amylomaltase (maltohexaose), EC 2.4.1.25
   Maltohexaose + Maltose → Maltoheptaose + D-Glucose  (cytosol)
   Genes: ECP_3502

4. D-glucose O-acetyltransferase, EC 2.3.1.79
   Acetyl-CoA + D-Glucose ⇌ CoA + 6-Acetyl-D-glucose  (cytosol)
   Genes: ECP_0520

5. Xylose isomerase, EC 5.3.1.5
   D-Glucose ⇌ D-Fructose  (cytosol)
   Genes: ECP_3668

6. Hexokinase (D-fructose:ATP), EC 2.7.1.1, 2.7.1.4
   D-Fructose + ATP → D-Fructose 6-phosphate + ADP + H+  (cytosol)
   Genes: ECP_0454

7. Allulose 6-phosphate epimerase, EC 5.1.3, 5.1.3.-
   Allulose 6-phosphate ⇌ D-Fructose 6-phosphate  (cytosol)
   Genes: ECP_4327

8. D-fructose 6-phosphate phosphatase
   D-Fructose 6-phosphate + H2O → D-Fructose + Phosphate  (cytosol)
   Genes: ECP_0835

9. Mannitol-1-phosphate 5-dehydrogenase, EC 1.1.1.17
   D-Mannitol 1-phosphate + NAD+ ⇌ D-Fructose 6-phosphate + NADH + H+  (cytosol)
   Genes: ECP_3698

10. Mannose-6-phosphate isomerase, EC 5.3.1.8
   D-Mannose 6-phosphate ⇌ D-Fructose 6-phosphate  (cytosol)
   Genes: ECP_1557

11. Sorbitol-6-phosphate dehydrogenase, EC 1.1.1.140
   D-Sorbitol 6-phosphate + NAD+ ⇌ D-Fructose 6-phosphate + NADH + H+  (cytosol)
   Genes: ECP_2665

12. Maltodextrin glucosidase (maltoheptaose), EC 3.2.1.20
   H2O + Maltoheptaose → Maltohexaose + D-Glucose  (cytosol)
   Genes: ECP_0462

13. Maltodextrin glucosidase (maltohexaose), EC 3.2.1.20
   H2O + Maltohexaose → Maltopentaose + D-Glucose  (cytosol)
   Genes: ECP_0462

14. Amylomaltase (maltopentaose), EC 2.4.1.25
   Maltose + Maltopentaose → Maltohexaose + D-Glucose  (cytosol)
   Genes: ECP_3502

15. Maltodextrin phosphorylase (maltohexaose), EC 2.4.1.1
   Maltohexaose + Phosphate ⇌ D-Glucose 1-phosphate + Maltopentaose  (cytosol)
   Genes: ECP_3503

16. Maltodextrin phosphorylase (maltopentaose), EC 2.4.1.1
   Maltopentaose + Phosphate ⇌ Maltotetraose + D-Glucose 1-phosphate  (cytosol)
   Genes: ECP_3503

17. Maltodextrin phosphorylase (maltoheptaose), EC 2.4.1.1
   Maltoheptaose + Phosphate ⇌ Maltohexaose + D-Glucose 1-phosphate  (cytosol)
   Genes: ECP_3503

18. Phosphoglucomutase, EC 5.4.2.2, 5.4.2.5, 5.4.2.8
   D-Glucose 1-phosphate ⇌ D-Glucose 6-phosphate  (cytosol)
   Genes: ECP_2655 or ECP_0709

19. Alpha,alpha-trehalose-phosphate synthase (UDP-forming), EC 2.4.1.15
   UDPglucose + D-Glucose 6-phosphate → alpha,alpha'-Trehalose 6-phosphate + UDP + H+  (cytosol)
   Genes: ECP_1838

20. Trehalose-6-phosphate hydrolase, EC 3.2.1.122, 3.2.1.93
   alpha,alpha'-Trehalose 6-phosphate + H2O → D-Glucose 6-phosphate + D-Glucose  (cytosol)
   Genes: ECP_4488

21. Trehalose-phosphatase, EC 3.1.3.12
   H2O + alpha,alpha'-Trehalose 6-phosphate → Trehalose + Phosphate  (cytosol)
   Genes: ECP_1839

22. Alpha,alpha-trehalase, EC 3.2.1.28
   H2O + Trehalose → 2 D-Glucose  (cytosol)
   Genes: ECP_3619

23. UDPglucose--hexose-1-phosphate uridylyltransferase, EC 2.7.7.12
   alpha-D-Galactose 1-phosphate + UDPglucose ⇌ D-Glucose 1-phosphate + UDPgalactose  (cytosol)
   Genes: ECP_0769

24. UDPglucose 4-epimerase, EC 5.1.3.2
   UDPglucose ⇌ UDPgalactose  (cytosol)
   Genes: ECP_0770

25. Amylomaltase (maltotetraose), EC 2.4.1.25
   Maltotetraose + Maltose → Maltopentaose + D-Glucose  (cytosol)
   Genes: ECP_3502

26. Maltodextrin glucosidase (maltopentaose), EC 3.2.1.20, 3.2.1.74
   Maltopentaose + H2O → Maltotetraose + D-Glucose  (cytosol)
   Genes: ECP_0462

27. Maltodextrin glucosidase (maltotetraose)
   Maltotetraose + H2O → Maltotriose + D-Glucose  (cytosol)
   Genes: ECP_0462

28. Amylomaltase (maltotriose), EC 2.4.1.25
   Maltotriose + Maltose → Maltotetraose + D-Glucose  (cytosol)
   Genes: ECP_3502

29. Maltodextrin glucosidase (maltotriose), EC 3.2.1.20
   Maltotriose + H2O → Maltose + D-Glucose  (cytosol)
   Genes: ECP_0462

30. Maltose O-acetyltransferase, EC 2.3.1.79
   Maltose + Acetyl-CoA ⇌ CoA + Acetyl-maltose  (cytosol)
   Genes: ECP_0520

31. Alpha-amylase (periplasm)
   1,4-alpha-D-glucan → Maltohexaose  (periplasm)
   Genes: ECP_3675

32. Arbutin 6-phosphate glucohydrolase, EC 3.2.1.86
   H2O + Arbutin 6-phosphate → D-Glucose 6-phosphate + Hydroquinone  (cytosol)
   Genes: ECP_2895

33. Acetyl-CoA:acetoacetyl-CoA transferase, EC 2.8.3.8, 2.8.3.9
   Acetyl-CoA + Acetoacetate → Acetate + Acetoacetyl-CoA  (cytosol)
   Genes: atoD and ECP_2266

34. N-acetylmuramate 6-phosphate hydrolase, EC 4.2.1.126
   N-acetylmuramate 6-phosphate + H2O → N-Acetyl-D-glucosamine 6-phosphate + D-Lactate  (cytosol)
   Genes: ECP_2450

35. N-acetylglucosamine-6-phosphate deacetylase, EC 3.5.1.25
   N-Acetyl-D-glucosamine 6-phosphate + H2O → Acetate + D-Glucosamine 6-phosphate  (cytosol)
   Genes: ECP_0689

36. Glucosamine-6-phosphate deaminase, EC 3.5.99.6
   H2O + D-Glucosamine 6-phosphate → Ammonium + D-Fructose 6-phosphate  (cytosol)
   Genes: ECP_0690

37. N-acetylmannosamine 6-phosphate epimerase, EC 5.1.3.9
   N-Acetyl-D-mannosamine 6-phosphate ⇌ N-Acetyl-D-glucosamine 6-phosphate  (cytosol)
   Genes: ECP_3306

38. N-Acetylneuraminate lyase, EC 4.1.3.3
   N-Acetylneuraminate → Pyruvate + N-Acetyl-D-mannosamine  (cytosol)
   Genes: ECP_3308

39. N-acetyl-D-mannosamine kinase, EC 2.7.1.60
   N-Acetyl-D-mannosamine + ATP → N-Acetyl-D-mannosamine 6-phosphate + ADP + H+  (cytosol)
   Genes: ECP_3305

40. 2-dehydro-3-deoxy-6-phosphogalactonate aldolase, EC 4.1.2.21, 4.1.2.55
   2-Dehydro-3-deoxy-D-galactonate 6-phosphate ⇌ Pyruvate + Glyceraldehyde 3-phosphate  (cytosol)
   Genes: ECP_3894

41. Tagatose-bisphosphate aldolase, EC 4.1.2.40
   D-Tagatose 1,6-biphosphate ⇌ Glyceraldehyde 3-phosphate + Dihydroxyacetone phosphate  (cytosol)
   Genes: (ECP_3222 and ECP_3229) or (ECP_2133 and ECP_2134)

42. L-fuculose 1-phosphate aldolase, EC 4.1.2.17
   L-Fuculose 1-phosphate ⇌ Dihydroxyacetone phosphate + L-Lactaldehyde  (cytosol)
   Genes: ECP_2716 or ECP_2783

43. Glycerol-3-phosphate dehydrogenase (NADP), EC 1.1.1.94
   Glycerol 3-phosphate + NADP+ ⇌ Dihydroxyacetone phosphate + NADPH + H+  (cytosol)
   Genes: ECP_3709

44. Rhamnulose-1-phosphate aldolase, EC 4.1.2.19
   L-Rhamnulose 1-phosphate ⇌ Dihydroxyacetone phosphate + L-Lactaldehyde  (cytosol)
   Genes: ECP_4112

45. Lactaldehyde dehydrogenase, EC 1.2.1.22
   H2O + L-Lactaldehyde + NAD+ → NADH + 2 H+ + L-Lactate  (cytosol)
   Genes: ECP_1420

46. Lacaldehyde reductase (S-propane-1,2-diol forming), EC 1.1.1.77
   L-Lactaldehyde + H+ + NADH ⇌ (S)-Propane-1,2-diol + NAD+  (cytosol)
   Genes: ECP_2782

47. Methylisocitrate lyase, EC 4.1.3.30
   methylisocitrate ⇌ Succinate + Pyruvate  (cytosol)
   Genes: ECP_0407

48. Propanoyl-CoA: succinate CoA-transferase, EC 2.8.3.1
   Propanoyl-CoA + Succinate → Succinyl-CoA + Propionate (n-C3:0)  (cytosol)
   Genes: ECP_2909

49. Acetate-CoA ligase (ADP-forming), EC 6.2.1.13
   CoA + Propionate (n-C3:0) + ATP → Propanoyl-CoA + Phosphate + ADP  (cytosol)
   Genes: ECP_4301

50. 2-methylcitrate synthase, EC 2.3.3.5
   Oxaloacetate + Propanoyl-CoA + H2O → CoA + 2-Methylcitrate + H+  (cytosol)
   Genes: ECP_0408

51. 2-methylcitrate dehydratase, EC 4.2.1.79
   2-Methylcitrate → cis-2-Methylaconitate + H2O  (cytosol)
   Genes: ECP_0409

52. 2-methylisocitrate dehydratase, EC 4.2.1.99
   H2O + cis-2-Methylaconitate ⇌ methylisocitrate  (cytosol)
   Genes: ECP_0125

53. Phosphate acetyltransferase, EC 2.3.1.222, 2.3.1.8
   Propanoyl-CoA + Phosphate → Propanoyl phosphate + CoA  (cytosol)
   Genes: ECP_2336

54. Propionate kinase, EC 2.7.2.15
   Propanoyl phosphate + ADP ⇌ ATP + Propionate (n-C3:0)  (cytosol)
   Genes: ECP_3208

55. Methylmalonyl-CoA mutase
   Succinyl-CoA → (S)-Methylmalonyl-CoA  (cytosol)
   Genes: ECP_2909

56. Methylmalonyl-CoA mutase, EC 5.4.99.2
   Succinyl-CoA → R Methylmalonyl CoA  (cytosol)
   Genes: ECP_2909

57. Adenosine hydrolase, EC 3.2.2.1, 3.2.2.7, 3.2.2.8
   Adenosine + H2O → Adenine + D-Ribose  (cytosol)
   Genes: ECP_0028

58. Ribokinase, EC 2.7.1.15
   D-Ribose + ATP → H+ + alpha-D-Ribose 5-phosphate + ADP  (cytosol)
   Genes: ECP_3952

59. Phosphopentomutase, EC 5.4.2, 5.4.2.2, 5.4.2.7
   alpha-D-Ribose 1-phosphate ⇌ alpha-D-Ribose 5-phosphate  (cytosol)
   Genes: ECP_3465 or ECP_4767

60. Ribose 5-phosphate phosphatase
   H2O + alpha-D-Ribose 5-phosphate → Phosphate + D-Ribose  (cytosol)
   Genes: ECP_0835

61. Alcohol dehydrogenase (glycerol), EC 1.1.1.21, 1.1.1.72
   D-Glyceraldehyde + H+ + NADH ⇌ Glycerol + NAD+  (cytosol)
   Genes: ECP_0421

62. Glycerol dehydrogenase, EC 1.1.1.6
   NAD+ + Glycerol → NADH + H+ + Dihydroxyacetone  (cytosol)
   Genes: ECP_4159

63. Dihydroxyacetone phosphotransferase, EC 2.7.1.121
   Dihydroxyacetone + Phosphoenolpyruvate → Dihydroxyacetone phosphate + Pyruvate  (cytosol)
   Genes: ECP_1248 and ECP_1247 and ECP_1246 and ECP_2439 and ECP_2440

64. Glycerol kinase, EC 2.7.1.30
   Glycerol + ATP → Glycerol 3-phosphate + ADP + H+  (cytosol)
   Genes: ECP_4135

65. Glycerol-3-phosphatase, EC 3.1.3.2, 3.1.3.21
   H2O + Glycerol 3-phosphate → Glycerol + Phosphate  (cytosol)
   Genes: ECP_0835

66. Aldehyde dehydrogenase (propanal, NADP)
   H2O + NADP+ + Propanal → NADPH + 2 H+ + Propionate (n-C3:0)  (cytosol)
   Genes: aldB

67. Aldehyde dehydrogenase (butanal, NAD)
   H2O + Butanal + NAD+ → NADH + Butyrate (n-C4:0) + 2 H+  (cytosol)

68. Acetyl-CoA:butyrate-CoA transferase, EC 2.8.3.8
   Butyrate (n-C4:0) + Acetyl-CoA → Acetate + Butanoyl-CoA  (cytosol)
   Genes: atoD and ECP_2266

69. Allose kinase, EC 2.7.1.55
   D-Allose + ATP → ADP + H+ + D-Allose 6-phosphate  (cytosol)
   Genes: ECP_4326

70. Allose 6-phosphate isomerase, EC 5.3.1.6
   D-Allose 6-phosphate ⇌ Allulose 6-phosphate  (cytosol)
   Genes: ECP_4333

71. Allantoate amidohydrolase, EC 3.5.3.9
   2 H2O + 2 H+ + Allantoate → 2 Ammonium + (-)-Ureidoglycolate + CO2  (cytosol)
   Genes: ECP_0576

72. Ureidoglycolate dehydrogenase, EC 1.1.1.154, 1.1.1.350
   (-)-Ureidoglycolate + NAD+ → NADH + Oxalureate + H+  (cytosol)
   Genes: ECP_0577

73. Altronate hydrolase, EC 4.2.1.7
   D-Altronate → H2O + 2-Dehydro-3-deoxy-D-gluconate  (cytosol)
   Genes: ECP_3182

74. 2-dehydro-3-deoxygluconokinase, EC 2.7.1.178, 2.7.1.45
   2-Dehydro-3-deoxy-D-gluconate + ATP → 2-Dehydro-3-deoxy-D-gluconate 6-phosphate + ADP + H+  (cytosol)
   Genes: ECP_3626

75. L-arabinose isomerase, EC 5.3.1.4, 5.3.1.5
   L-Arabinose ⇌ L-Ribulose  (cytosol)
   Genes: ECP_0063

76. L-ribulokinase (L-ribulose), EC 2.7.1.16
   ATP + L-Ribulose → ADP + L-Ribulose 5-phosphate + H+  (cytosol)
   Genes: ECP_0064

77. L-ribulose-phosphate 4-epimerase, EC 5.1.3.4
   L-Ribulose 5-phosphate ⇌ D-Xylulose 5-phosphate  (cytosol)
   Genes: ECP_4443 or ECP_3688 or ECP_0062

78. L-ascorbate 6-phosphate lactonase, EC 3.1.1, 3.1.1.-
   H2O + L-ascorbate-6-phosphate → 3-keto-L-gulonate-6-phosphate + H+  (cytosol)
   Genes: ECP_4437

79. 3-keto-L-gulonate 6-phosphate decarboxylase, EC 4.1.1.85
   3-keto-L-gulonate-6-phosphate + H+ → L-Xylulose 5-phosphate + CO2  (cytosol)
   Genes: ECP_4441 or ECP_3686

80. L-xylulose 5-phosphate 3-epimerase, EC 5.-.-.-, 5.1.3.22
   L-Xylulose 5-phosphate → L-Ribulose 5-phosphate  (cytosol)
   Genes: ECP_4442

81. Cytidine hydrolase, EC 3.2.2.3, 3.2.2.8
   H2O + Cytidine → D-Ribose + Cytosine  (cytosol)
   Genes: ECP_2202 or ECP_0674 or ECP_0028

82. 2,3-diaminopropionate amonnia lyase, EC 4.3.1.15
   H2O + 2,3-diaminopropionate → Pyruvate + 2 Ammonium  (cytosol)
   Genes: ECP_2865

83. Diacetylchitobiose-6-phosphate hydrolase
   H2O + diacetylchitobiose-6-phosphate → N-Acetyl-D-glucosamine 6-phosphate + N-Acetyl-D-glucosamine  (cytosol)
   Genes: ECP_1680

84. Dihydropteridine reductase, EC 1.5.1.34
   6,7-Dihydropteridine + NADPH + 3 H+ → 5,6,7,8-tetrahydropteridine + NADP+  (cytosol)
   Genes: ECP_0609 Closed in the default model.

85. Dihydropteridine reductase (NADH), EC 1.5.1.34
   6,7-Dihydropteridine + 3 H+ + NADH → 5,6,7,8-tetrahydropteridine + NAD+  (cytosol)
   Genes: ECP_0609 Closed in the default model.

86. 2,5-diketo-D-gluconate reductase
   NADPH + 2,5-diketo-D-gluconate + H+ → NADP+ + 2-Dehydro-L-gulonate  (cytosol)
   Genes: ECP_0213 or ECP_3095

87. 2-Dehydro-L-gulonate reductase to gluconate (NADH)
   NADH + 2-Dehydro-L-gulonate + H+ → D-Gluconate + NAD+  (cytosol)
   Genes: ECP_3656

88. 5-dehydro-D-gluconate reductase, EC 1.1.1, 1.1.1.69
   5-Dehydro-D-gluconate + NADPH + H+ ⇌ D-Gluconate + NADP+  (cytosol)
   Genes: ECP_4515

89. Gluconokinase, EC 2.7.1.12
   D-Gluconate + ATP → 6-Phospho-D-gluconate + ADP + H+  (cytosol)
   Genes: idnK or ECP_3532

90. 2-Dehydro-L-gulonate reductase to gluconate (NADPH)
   2-Dehydro-L-gulonate + NADPH + H+ → D-Gluconate + NADP+  (cytosol)
   Genes: ECP_3656

91. 2-dehydro-L-gulonate reductase (NADH)
   NADH + 2-Dehydro-L-gulonate + H+ → NAD+ + L-Idonate  (cytosol)
   Genes: ECP_3656

92. L-idonate 5-dehydrogenase, EC 1.1.1.264, 1.1.1.366
   NADH + 5-Dehydro-D-gluconate + H+ ⇌ NAD+ + L-Idonate  (cytosol)
   Genes: ECP_4516

93. 2-dehydro-L-gulonate reductase (NADPH)
   2-Dehydro-L-gulonate + NADPH + H+ → NADP+ + L-Idonate  (cytosol)
   Genes: ECP_3656

94. 2,5-diketo-D-gluconate reductase (NADH)
   NADH + 2,5-diketo-D-gluconate + H+ → 5-Dehydro-D-gluconate + NAD+  (cytosol)
   Genes: ECP_3656

95. L-indonate 5-dehydrogenase (NADP), EC 1.1.1.264
   H+ + NADPH + 5-Dehydro-D-gluconate → NADP+ + L-Idonate  (cytosol)
   Genes: ECP_4516

96. 2,5-diketo-D-gluconate reductase (NADPH), EC 1.1.1, 1.1.1.215
   2,5-diketo-D-gluconate + NADPH + H+ → 5-Dehydro-D-gluconate + NADP+  (cytosol)
   Genes: ECP_3656

97. 2,3 dioxo-L-gulonate reductase, EC 1.1.1.130
   NADH + H+ + 2,3-Dioxo-L-gulonate → NAD+ + 3-Dehydro-L-gulonate  (cytosol)
   Genes: ECP_3679

98. 3-keto-L-gulonate kinase, EC 2.7.1.53
   3-Dehydro-L-gulonate + ATP → 3-keto-L-gulonate-6-phosphate + ADP + H+  (cytosol)
   Genes: ECP_3685

99. D(-)-tartrate dehydratase, EC 4.2.1.81
   D-tartrate → Oxaloacetate + H2O  (cytosol)
   Genes: ECP_1556

100. L-fucose isomerase, EC 5.3.1.3
   L-Fucose ⇌ L-fuculose  (cytosol)
   Genes: ECP_2785

101. L-fuculokinase, EC 2.7.1.51
   ATP + L-fuculose → L-Fuculose 1-phosphate + ADP + H+  (cytosol)
   Genes: ECP_2786

102. Fructose-1-phosphate kinase, EC 2.7.1.56
   D-Fructose 1-phosphate + ATP → D-Fructose 1,6-bisphosphate + ADP + H+  (cytosol)
   Genes: ECP_2208

103. Glycerol-2-phosphate phosphatase, EC 3.1.3.19
   H2O + Glycerol 2-phosphate → Glycerol + Phosphate  (cytosol)
   Genes: ECP_2538

104. Glycerol 2-phosphate phosphatase (periplasmic), EC 3.1.3.19
   H2O + Glycerol 2-phosphate → Phosphate + Glycerol  (periplasm)
   Genes: ECP_4283

105. Galactarate dehydratase, EC 4.2.1.42
   D-Galactarate → H2O + 5-Dehydro-4-deoxy-D-glucarate  (cytosol)
   Genes: ECP_3218

106. 5-dehydro-4-deoxyglucarate aldolase, EC 4.1.2.20
   5-Dehydro-4-deoxy-D-glucarate → Pyruvate + 2-Hydroxy-3-oxopropanoate  (cytosol)
   Genes: ECP_3216

107. Hydroxypyruvate isomerase, EC 5.3.1.22
   Hydroxypyruvate ⇌ 2-Hydroxy-3-oxopropanoate  (cytosol)
   Genes: ECP_0569

108. Tartronate semialdehyde reductase, EC 1.1.1, 1.1.1.60
   NADH + 2-Hydroxy-3-oxopropanoate + H+ ⇌ (R)-Glycerate + NAD+  (cytosol)
   Genes: ECP_0570 or ECP_3215

109. L-galactonate oxidoreductase, EC 1.1.1.
   L-Galactonate + NAD+ → NADH + H+ + D-Tagaturonate  (cytosol)
   Genes: ECP_4689

110. Glucuronate isomerase (D-galacturonate), EC 5.3.1.12
   D-Galacturonate ⇌ D-Tagaturonate  (cytosol)
   Genes: ECP_3183

111. Tagaturonate reductase, EC 1.1.1.58
   NAD+ + D-Altronate ⇌ NADH + H+ + D-Tagaturonate  (cytosol)
   Genes: ECP_1505

112. Galactonate dehydratase, EC 4.2.1.140, 4.2.1.6
   D-Galactonate → 2-Dehydro-3-deoxy-D-galactonate + H2O  (cytosol)
   Genes: ECP_3893

113. 2-dehydro-3-deoxygalactonokinase, EC 2.7.1.178, 2.7.1.58
   2-Dehydro-3-deoxy-D-galactonate + ATP → 2-Dehydro-3-deoxy-D-galactonate 6-phosphate + ADP + H+  (cytosol)
   Genes: ECP_3895

114. Aldose-1-epimerase, EC 5.1.3.3
   beta D-Galactose → D-Galactose  (periplasm)
   Genes: ECP_0767

115. A-galactosidase (melibiose), EC 3.2.1.22
   Melibiose + H2O → D-Galactose + D-Glucose  (cytosol)
   Genes: ECP_4362

116. Galactokinase, EC 2.7.1.6
   D-Galactose + ATP ⇌ ADP + alpha-D-Galactose 1-phosphate + H+  (cytosol)
   Genes: ECP_2085 or ECP_0768

117. Glucarate dehydratase, EC 4.2.1.40
   D-Glucarate → 5-Dehydro-4-deoxy-D-glucarate + H2O  (cytosol)
   Genes: ECP_2769 or ECP_2768

118. Galactitol-1-phosphate dehydrogenase, EC 1.1.1.251, 1.1.1.
   Galactitol 1-phosphate + NAD+ ⇌ D-Tagatose 6-phosphate + NADH + H+  (cytosol)
   Genes: gatD

119. Phosphofructokinase, EC 2.7.1.11, 2.7.1.144, 2.7.1.56
   D-Tagatose 6-phosphate + ATP → D-Tagatose 1,6-biphosphate + ADP + H+  (cytosol)
   Genes: ECP_4125

120. Glucuronate isomerase (D-glucuronate), EC 5.3.1.12
   D-Glucuronate ⇌ D-Fructuronate  (cytosol)
   Genes: ECP_3183

121. Mannonate oxidoreductase, EC 1.1.1.57
   D-Mannonate + NAD+ ⇌ NADH + D-Fructuronate + H+  (cytosol)
   Genes: ECP_4659

122. Hydroxypyruvate reductase (NADH), EC 1.1.1.26, 1.1.1.29, 1.1.1.81
   NADH + H+ + Hydroxypyruvate → (R)-Glycerate + NAD+  (cytosol)
   Genes: ECP_1025 or ECP_3656

123. Hydroxypyruvate reductase (NADPH), EC 1.1.1, 1.1.1.79, 1.1.1.81
   Hydroxypyruvate + NADPH + H+ → NADP+ + (R)-Glycerate  (cytosol)
   Genes: ECP_1025 or ECP_3656

124. Acetyl-CoA:hexanoate-CoA transferase, EC 2.8.3.8
   Hexanoate (n-C6:0) + Acetyl-CoA → Hexanoyl-CoA (n-C6:0CoA) + Acetate  (cytosol)
   Genes: atoD and ECP_2266

125. B-galactosidase, EC 3.2.1.108, 3.2.1.23
   H2O + Lactose → D-Galactose + D-Glucose  (cytosol)
   Genes: ECP_0417

126. B-galactosidase, EC 3.2.1.108, 3.2.1.23
   H2O + Lactose → D-Glucose + D-Galactose  (periplasm)
   Genes: ECP_2171

127. Lyxose isomerase, EC 5.3.1.-
   L-Lyxose → L-Xylulose  (cytosol)
   Genes: ECP_4113

128. L-xylulokinase, EC 2.7.1.53
   ATP + L-Xylulose → L-Xylulose 5-phosphate + ADP + H+  (cytosol)
   Genes: ECP_0064 or ECP_3685

129. Malate decarboxylating oxidoreductase (decarboxylating), EC 1.1.1.83
   NAD+ + D-Malate → NADH + CO2 + Pyruvate  (cytosol)
   Genes: dmlA

130. D-mannonate hydrolyase, EC 4.2.1.8
   D-Mannonate → H2O + 2-Dehydro-3-deoxy-D-gluconate  (cytosol)
   Genes: ECP_4658

131. 2-Oxobutanoate formate lyase, EC 2.3.1, 2.3.1.54
   2-Oxobutanoate + CoA → Propanoyl-CoA + Formate  (cytosol)
   Genes: ((ECP_0913 and ECP_3207) and ECP_2581) or (ECP_0913 and ECP_3207) or (ECP_0913 and ECP_3207)

132. Formyl-CoA Transferase, EC 2.8.3.16
   Formyl-CoA + Oxalate ⇌ Oxalyl-CoA + Formate  (cytosol)
   Genes: ECP_2399

133. Oxalyl-CoA decarboxylase, EC 4.1.1.8
   Oxalyl-CoA + H+ → CO2 + Formyl-CoA  (cytosol)
   Genes: ECP_2398

134. Phosphoglycolate phosphatase, EC 3.1.3.18
   H2O + 2-Phosphoglycolate → Glycolate + Phosphate  (cytosol)
   Genes: ECP_3470

135. Glycolate oxidase
   Glycolate + Ubiquinone-8 → Ubiquinol-8 + Glyoxylate  (cytosol)
   Genes: ECP_3057 and ECP_3055 and ECP_3056

136. Glycolate oxidase
   Glycolate + Menaquinone 8 → Menaquinol 8 + Glyoxylate  (cytosol)
   Genes: ECP_3057 and ECP_3055 and ECP_3056

137. Glycolate oxidase
   Glycolate + 2-Demethylmenaquinone 8 → Glyoxylate + 2-Demethylmenaquinol 8  (cytosol)
   Genes: ECP_3057 and ECP_3055 and ECP_3056

138. Phytase (periplasm)
   myo-Inositol hexakisphosphate + 6 H2O → 6 Phosphate + myo-Inositol  (periplasm)
   Genes: ECP_0985

139. Phosphomannomutase, EC 5.4.2.8
   D-Mannose 1-phosphate ⇌ D-Mannose 6-phosphate  (cytosol)
   Genes: ECP_2088

140. Mannose 6-phosphate phosphatase
   H2O + D-Mannose 6-phosphate → Phosphate + D-Mannose  (cytosol)
   Genes: ECP_0835

141. Hexokinase (D-mannose:ATP), EC 2.7.1.1, 2.7.1.7
   ATP + D-Mannose → D-Mannose 6-phosphate + ADP + H+  (cytosol)

142. Phosphopentomutase 2 (deoxyribose), EC 5.4.2.7
   2-Deoxy-D-ribose 1-phosphate ⇌ 2-Deoxy-D-ribose 5-phosphate  (cytosol)
   Genes: ECP_4767

143. Deoxyribose-phosphate aldolase, EC 4.1.2.4
   2-Deoxy-D-ribose 5-phosphate → Glyceraldehyde 3-phosphate + Acetaldehyde  (cytosol)
   Genes: ECP_4765

144. Aldehyde dehydrogenase (acetaldehyde, NADP), EC 1.2.1.-, 1.2.1.4, 1.2.1.5
   H2O + NADP+ + Acetaldehyde → Acetate + NADPH + 2 H+  (cytosol)
   Genes: aldB

145. Ribose 1-phosphokinase
   ATP + alpha-D-Ribose 1-phosphate → D-Ribose 1,5-bisphosphate + ADP + H+  (cytosol)

146. Ribose-1,5-bisphosphokinase, EC 2.7.4.23
   D-Ribose 1,5-bisphosphate + ATP → ADP + 5-Phospho-alpha-D-ribose 1-diphosphate  (cytosol)
   Genes: ECP_4337

147. Ribose 5-phosphate phosphatase
   alpha-D-Ribose 5-phosphate + H2O → Phosphate + D-Ribose  (periplasm)
   Genes: ECP_4283

148. L-rhamnose isomerase, EC 5.3.1.14
   L-Rhamnose ⇌ L-Rhamnulose  (cytosol)
   Genes: ECP_4113

149. Rhamnulokinase, EC 2.7.1.5
   L-Rhamnulose + ATP → L-Rhamnulose 1-phosphate + ADP + H+  (cytosol)
   Genes: ECP_4114

150. L(+)-tartrate dehydratase, EC 4.2.1.32
   L-tartrate → H2O + Oxaloacetate  (cytosol)
   Genes: ECP_3151 and ECP_3152

151. Taurine dioxygenase, EC 1.14.11.17
   O2 + 2-Oxoglutarate + Taurine → Aminoacetaldehyde + Succinate + Sulfite + H+ + CO2  (cytosol)
   Genes: ECP_0431

152. Alpha,alpha-trehalase (periplasm), EC 3.2.1.28
   Trehalose + H2O → 2 D-Glucose  (periplasm)
   Genes: ECP_1245

153. UDP-N-acetyl-D-galactosamine pyrophosphohydrolase (periplasm), EC 3.6.1.45
   H2O + UDP-N-acetyl-D-galactosamine → 2 H+ + N-Acetyl-D-galactosamine 1-phosphate + UMP  (periplasm)
   Genes: ECP_0541

154. N-acetyl-D-galactosamine 1-phosphatase (periplasm), EC 3.1.3.10
   N-Acetyl-D-galactosamine 1-phosphate + H2O → Phosphate + N-Acetyl-D-galactosamine  (periplasm)

155. UDP-N-acetyl-D-glucosamine pyrophosphohydrolase (periplasm), EC 3.6.1.45
   H2O + UDP-N-acetyl-D-glucosamine → 2 H+ + UMP + N-Acetyl-D-glucosamine 1-phosphate  (periplasm)
   Genes: ECP_0541

156. N-acetyl-D-glucosamine 1-phosphatase (periplasm), EC 3.1.3.10
   H2O + N-Acetyl-D-glucosamine 1-phosphate → N-Acetyl-D-glucosamine + Phosphate  (periplasm)

157. UDPgalactose pyrophosphohydrolase, EC 3.6.1.45
   H2O + UDPgalactose → alpha-D-Galactose 1-phosphate + UMP + 2 H+  (periplasm)
   Genes: ECP_0541

158. D-galactose 1-phosphatase, EC 3.1.3.94
   H2O + alpha-D-Galactose 1-phosphate → Phosphate + D-Galactose  (periplasm)
   Genes: ECP_1001

159. UDPglucose pyrophosphohydrolase, EC 3.6.1.45, 3.6.1.8, 3.6.1.9
   H2O + UDPglucose → 2 H+ + UMP + D-Glucose 1-phosphate  (periplasm)
   Genes: ECP_0541

160. UDP-D-glucuronate pyrophosphohydrolase (periplasm)
   H2O + UDP-D-glucuronate → D-Glucuronate 1-phosphate + UMP + 2 H+  (periplasm)
   Genes: ECP_0541

161. Glucuronate 1-phosphate phosphatase (periplasm)
   D-Glucuronate 1-phosphate + H2O → Phosphate + D-Glucuronate  (periplasm)

162. Uridine hydrolase, EC 3.2.2.3
   H2O + Uridine → D-Ribose + Uracil  (cytosol)
   Genes: ECP_2202 or ECP_0674 or ECP_0028

163. Xylose isomerase, EC 5.3.1.5
   D-Xylose ⇌ D-Xylulose  (cytosol)
   Genes: ECP_3668

164. Xylulokinase, EC 2.7.1.17
   D-Xylulose + ATP → D-Xylulose 5-phosphate + ADP + H+  (cytosol)
   Genes: ECP_0064 or ECP_3667

165. Deoxyribokinase, EC 2.7.1.15
   2-Deoxy-D-ribose + ATP → H+ + 2-Deoxy-D-ribose 5-phosphate + ADP  (cytosol)
   Genes: ECP_2983

166. D Tagatose 1 phosphate kinase
   ATP + D-Tagatose-1-phosphate → D-Tagatose 1,6-biphosphate + ADP + H+  (cytosol)
   Genes: ECP_1670

167. ARGD
   L-Arginine + H2O → Ammonium + L-Citrulline  (cytosol)
   Genes: ECP_4500

168. Chitobiose-6-phosphate hydrolase
   H2O + chitobiose-6-phosphate → N-Acetyl-D-glucosamine 6-phosphate + N-Acetyl-D-glucosamine  (cytosol)
   Genes: ECP_1680 Closed in the default model.

169. Sucrose hydrolyzing enzyme, EC 2.4.1.10, 2.4.1.4, 2.4.1.9
   H2O + Sucrose → D-Fructose + D-Glucose  (cytosol)
   Genes: ECP_2388

170. Salicin hydrolase, EC 3.2.1.21
   Salicin + H2O → D-Glucose + 2 Hydroxymethyl phenol  (cytosol)
   Genes: ECP_1516

171. Cellobiose hydrolase, EC 3.2.1.86
   Cellobiose 6 phosphate → D-Glucose 6-phosphate + D-Glucose  (cytosol)
   Genes: ECP_1516

172. Cellobiose hydrolase, EC 3.2.1.21, 3.2.1.74
   Cellobiose → 2 D-Glucose  (cytosol)
   Genes: ECP_1516

173. L-fucose isomerase, EC 5.3.1.3
   D-Arabinose ⇌ D-Ribulose  (cytosol)
   Genes: ECP_2785

174. Galactosamine-6-phosphate isomerase
   N Acetyl D galactosamine 6 phosphate → D-Tagatose 6-phosphate  (cytosol)
   Genes: ECP_3233